One subsystem of TBepi3256Balanced (celawson87/reverseEcology), a genome-scale metabolic model of an organism or community that the file does not name: 4 reactions and 4 genes.

- H+ + 2-Oxoglutarate + Isochorismate → CO2 + 2-Succinyl-5-enolpyruvyl-6-hydroxy-3-cyclohexene-1-carboxylate in the cytoplasm. 2-succinyl-5-enolpyruvyl-6-hydroxy-3-cyclohexene-1-carboxylate (EC 2.2.1.9), encoded by kb|g.236059.CDS.74.
- ATP + CoA + H+ + Succinylbenzoate → AMP + PPi + Succinylbenzoyl-CoA in the cytoplasm. O-Succinylbenzoate:CoA ligase (AMP-forming) (EC 6.2.1.26), encoded by kb|g.236059.CDS.69 or kb|g.236059.CDS.1479.
- H+ + Succinylbenzoyl-CoA → H2O + 1,4-Dihydroxy-2-naphthoyl-CoA in the cytoplasm. rxn05024 (EC 4.1.3.36), encoded by kb|g.236059.CDS.70.
- Succinylbenzoyl-CoA → CoA + 1-4-Dihydroxy-2-naphthoate in the cytoplasm. O-Succinylbenzoyl-CoA 1,4-dihydroxy-2-naphthoate-lyase (EC 4.1.3.36), encoded by kb|g.236059.CDS.70.

Genes: kb|g.236059.CDS.74, kb|g.236059.CDS.70, kb|g.236059.CDS.69, kb|g.236059.CDS.1479

Subsystem: Menaquinone and Phylloquinone Biosynthesis